One subsystem of UTI89 (PaulineGHG/aucomana), a genome-scale metabolic model of an organism or community that the file does not name: 3 reactions and 5 genes.

1. cytidine deaminase
   H+ + 2'-deoxycytidine + H2O => 2'-deoxyuridine + ammonium  (cytosol)
   Genes: (UTI89_C2879) or (UTI89_C2416)

2. uridine phosphorylase
   2'-deoxyuridine + phosphate <=> 2-deoxy-α-D-ribose 1-phosphate + uracil  (cytosol)
   Genes: (UTI89_C4411) or (UTI89_C2528)

3. thymidine phosphorylase
   phosphate + thymidine <=> 2-deoxy-α-D-ribose 1-phosphate + thymine  (cytosol)
   Genes: UTI89_C5153

Genes: UTI89_C2879, UTI89_C2416, UTI89_C5153, UTI89_C4411, UTI89_C2528

Subsystem: pyrimidine deoxyribonucleosides degradation